# Fatty Acid Biosynthesis (SMP0439149)

Organism: Enterobacter hormaechei YT3
Category: Metabolite Pathway / Metabolic
Propagated by homology from SMP0000919

## Summary
The fatty acid biosynthesis starts from acetyl-CoA reacting either with a holo-[acp] through a 3-oxoacyl-[acp] synthase 3 resulting in an acetyl-[acp] or react with hydrogen carbonate through an ATP driven acetyl-CoA carboxylase resulting in a malonyl-CoA. Malonyl-CoA reacts with a holo-acp] through a malonyl-CoA-ACP transacylase resulting in a malonyl-[acp]. This compound can react with a KASI protein resulting in an acetyl-[acp]. A malonyl-[acp] can also react with an acetyl-[acp] through KASI and KASII or with acetyl-CoA through a beta-ketoacyl-ACP synthase to produce an acetoacetyl-[acp]. An acetoacetyl-[acp] is also known as a 3-oxoacyl-[acp]. A 3-oxoacyl-[acp] is reduced through a NDPH mediated 3-oxoacyl-[acp] reductase resulting in a (3R)-3-hydroxyacyl-[acp] (R3 hydroxydecanoyl-[acp]) which can either join the fatty acid metabolism, be dehydrated by an 3R-hydroxymyristoyl-[acp] dehydratase to produce a trans-2-enoyl-[acp] or be dehydrated by a hydroxydecanoyl-[acp] to produce a trans-delta2 decenoyl-[acp]. Trans-2-enoyl-[acp] is reduced by a NADH driven enoyl-[acp] reductase resulting in a 2,3,4-saturated fatty acyl-[acp]. This product then reacts with malonyl-[acp] through KASI and KASII resulting in a holo-acyl carrier protein and a 3- oxoacyl-[acp]. Trans-delta2 decenoyl-[acp] reacts with a 3-hydroxydecanoyl-[acp] dehydrase producing a cis-delta 3-decenoyl-ACP. This product then reacts with KASI to produce a 3-oxo-cis-delta5-dodecenoyl-[acp], which in turn is reduced by a NADPH driven 3-oxoacyl-[acp] resulting in a 3R-hydroxy cis delta5-dodecenoyl-acp. This product is dehydrated by a (3R)-hydroxymyristoyl-[acp] dehydratase resulting in a trans-delta 3- cis-delta 5-dodecenoyl-[acp] which in turn is reduced by a NADH driven enoyl-[acp] reductase resulting in a cis-delta5-dodecenoyl-acp which becomes a metabolite of fatty acid metabolism